Thiamine metabolism in an organism or community that the file does not name
Subsystem of SRR9222456.asm1 (Gibbons-Lab/2021_microbiome_course_data), a genome-scale metabolic model of an organism or community that the file does not name. It holds 3 reactions and 1 gene.
The model file names no subsystems; reactions are grouped by the subsystem or pathway that their identifiers have in BiGG, VMH, KEGG or MetaCyc, so a group may be only a fragment of its pathway.

- H2O + Thiamin monophosphate → Phosphate + Thiamin in the cytosol. Thiamin phosphatase (EC 3.1.3.2), no gene assigned.
- ATP + Thiamin → AMP + H+ + Thiamine diphosphate in the cytosol. Thiamine diphosphokinase (EC 2.7.6.2), encoded by k79_143_48.
- H2O + Thiamin → 4-Amino-5-hydroxymethyl-2-methylpyrimidine + 4-Methyl-5-(2-hydroxyethyl)-thiazole + H+ in the cytosol. Thiaminase (EC 3.5.99.2), no gene assigned.